Riboflavin metabolism in Lacticaseibacillus rhamnosus
Subsystem of Lactobacillus rhamnosus K32 (Tjmoutinho/Lactobacillus), a genome-scale metabolic model of Lacticaseibacillus rhamnosus. It holds 3 reactions and 2 genes.
The model file names no subsystems; reactions are grouped by the subsystem or pathway that their identifiers have in BiGG, VMH, KEGG or MetaCyc, so a group may be only a fragment of its pathway.

- ATP + Riboflavin <=> ADP + FMN + H+ in the cytosol. ATP:riboflavin 5'-phosphotransferase (EC 2.7.1.26), encoded by 1300223_._3_._peg_._295 and 1300223_._3_._peg_._295.
- ATP + FMN => PPi + FAD in the cytosol. ATP:FMN adenylyltransferase (EC 2.7.7.2), encoded by 1300223_._3_._peg_._295 and 1300223_._3_._peg_._295.
- H2O + H+ + 2,5-Diamino-6-(5'-phosphoribosylamino)-4-pyrimidineone => NH3 + 5-Amino-6--5-phosphoribosylaminouracil in the cytosol. 2,5-Diamino-6-hydroxy-4-(5-phosphoribosylamino)-pyrimidine 2-aminohydrolase (EC 3.5.4.26), encoded by 1300223_._3_._peg_._1176.

Genes: 1300223_._3_._peg_._295, 1300223_._3_._peg_._1176